Sphingolipid metabolism in Segatella oris
Subsystem of 28135.5 (emmamglass/Bacterial_Pathogens_GENRE_Database), a genome-scale metabolic model of Segatella oris. It holds 6 reactions and 16 genes.
The model file names no subsystems; reactions are grouped by the subsystem or pathway that their identifiers have in BiGG, VMH, KEGG or MetaCyc, so a group may be only a fragment of its pathway.
The model names genes by KEGG entries, such as lrs:PX52LOC_03356. These are probably homologs, not this organism's own genes.

reaction | equation | compartment | EC | gene rule | PMID
rxn15402_c: R06099 | LacCer + H2O ⇌ alpha-D-Galactose + Glucocerebroside | cytosol | 3.2.1.23 | lrs:PX52LOC_03356 or pgm:PGRAT_12305 or poc:NCTC13071_00828 or fls:GLV81_10835 or psn:Pedsa_3402 or poc:NCTC13071_02040 or poc:NCTC13071_00467 or alus:STSP2_02529 or bth:BT_3293 | -
rxn15414_c: D-galactosyl-N-acylsphingosine galactohydrolase | H2O + Cerebroside ⇌ Ceramide + alpha-D-Galactose | cytosol | 3.2.1.46 | wfu:AXE80_06115 | -
rxn15218_c: D-Glucosyl-N-acylsphingosine glucohydrolase | H2O + Glucocerebroside ⇌ Ceramide + ALPHA-D-GLUCOSE | cytosol | 3.2.1.45 | now:GBF35_12415 | -
rxn33707_c: Digalactosylceramide galactohydrolase | Digalactosylceramide + H2O ⇌ Cerebroside + beta D-Galactose | cytosol | 3.2.1.22 | bvs:BARVI_10620 or fpla:A4U99_12085 or poc:NCTC13071_01506 | -
rxn06798_c: Sulfatide sulfohydrolase | Sulfatide + H2O ⇌ Sulfate + H+ + Cerebroside | cytosol | 3.1.6.1, 3.1.6.8 | psl:Psta_3724 | -
rxn15443_c: Acylneuraminyl hydrolase | 5-acetamido-3,5-dideoxy-D-glycero-beta-D-galacto-non-2-ulopyranosonate + Cerebroside ⇌ GM4 + H2O | cytosol | 3.2.1.18 | poc:NCTC13071_00179 | -

Genes: lrs:PX52LOC_03356, pgm:PGRAT_12305, poc:NCTC13071_00828, fls:GLV81_10835, psn:Pedsa_3402, poc:NCTC13071_02040, poc:NCTC13071_00467, alus:STSP2_02529, bth:BT_3293, bvs:BARVI_10620, fpla:A4U99_12085, poc:NCTC13071_01506, psl:Psta_3724, poc:NCTC13071_00179, wfu:AXE80_06115, now:GBF35_12415